C_perfringens_S107 (behzadk/ParaGEM): Amino acids and related molecules
Organism: an organism or community that the file does not name
5 reactions and 2 genes.
The model file names no subsystems; reactions are grouped by the subsystem or pathway that their identifiers have in BiGG, VMH, KEGG or MetaCyc, so a group may be only a fragment of its pathway.

reaction | equation | compartment | EC | gene rule | PMID
APATi: Tetrahydrodipicolinate acetyltransferase | Acetyl-CoA + H2O + 2,3,4,5-Tetrahydrodipicolinate → CoA + N Acetyl L 2 amino 6 oxopimelate | cytosol | 2.3.1.-, 2.3.1.89 | - | -
APTA1i: Acetyl L L diaminopimelate aminotransferase | L-Glutamate + N Acetyl L 2 amino 6 oxopimelate → 2-Oxoglutarate + N6 Acetyl LL 2 6 diaminopimelate | cytosol | - | ABG82941_1 | -
ADPDA: N6 acetyl LL 2 6 diaminoheptanedioate amidohydrolase | H2O + N6 Acetyl LL 2 6 diaminopimelate ⇌ LL-2,6-Diaminoheptanedioate + Acetate | cytosol | - | - | -
METSR_R1: L methionine R oxide reductase  trdrd | Reduced thioredoxin + L methionine R oxide → H2O + L-Methionine + Oxidized thioredoxin | cytosol | - | ABG83302_1 | -
METSR_R2: L methionine R oxide  H2O2 | Hydrogen peroxide + L-Methionine → H2O + L methionine R oxide | cytosol | - | ABG83302_1 | -